698737.3 (emmamglass/PATHGENN): Fatty acid biosynthesis
Organism: Staphylococcus lugdunensis HKU09-01
42 reactions and 20 genes.
The model file names no subsystems; reactions are grouped by the subsystem or pathway that their identifiers have in BiGG, VMH, KEGG or MetaCyc, so a group may be only a fragment of its pathway.
The model names genes by KEGG entries, such as sch:Sphch_3974. These are probably homologs, not this organism's own genes.

1. (3R)-3-Hydroxypalmitoyl-[acyl-carrier-protein]:NADP+ oxidoreductase, EC 1.1.1.100, 2.3.1.85, 2.3.1.86
   R-3-hydroxypalmitoyl-acyl-carrierprotein- + NADP + 2 H+ <-> 3-oxohexadecanoyl-acp + NADPH  (cytosol)
   Genes: sch:Sphch_3974 or slg:SLGD_01614 or slg:SLGD_00349 or slg:SLGD_00216 or slg:SLGD_01675 or slg:SLGD_00219 or dte:Dester_1016

2. 3-oxoacyl-[acyl-carrier-protein] synthase, EC 2.3.1.179, 2.3.1.180, 2.3.1.41
   Myristoyl-ACP + Malonyl-acyl-carrierprotein- <-> CO2 + 3-oxohexadecanoyl-acp + ACP  (cytosol)
   Genes: slg:SLGD_01881

3. 3-oxo-hexanoyl-[acyl-carrier protein] synthase, EC 2.3.1.179, 2.3.1.180, 2.3.1.41
   Butyryl-ACP + Malonyl-acyl-carrierprotein- <-> ACP + CO2 + 3-Oxohexanoyl-[acp]  (cytosol)
   Genes: slg:SLGD_01881

4. 3-Hydroxyhexanoyl-[Acyl-Carrier Protein] Reductase, EC 1.1.1.100, 2.3.1.85, 2.3.1.86
   D-3-Hydroxyhexanoyl-[acp] + NADP <-> 3-Oxohexanoyl-[acp] + NADPH  (cytosol)
   Genes: sch:Sphch_3974 or slg:SLGD_01614 or slg:SLGD_00349 or slg:SLGD_00216 or slg:SLGD_01675 or slg:SLGD_00219 or dte:Dester_1016

5. 3-oxo-decanoyl-[acyl-carrier protein] synthase, EC 2.3.1.179, 2.3.1.180, 2.3.1.41
   Octanoyl-ACP + Malonyl-acyl-carrierprotein- <-> CO2 + 3-oxodecanoyl-acp + ACP  (cytosol)
   Genes: slg:SLGD_01881

6. (3R)-3-Hydroxydecanoyl-[acyl-carrier-protein]:NADP+ oxidoreductase, EC 1.1.1.100, 2.3.1.85, 2.3.1.86
   (R)-3-Hydroxydecanoyl-[acyl-carrier protein] + NADP <-> 3-oxodecanoyl-acp + NADPH + H+  (cytosol)
   Genes: sch:Sphch_3974 or slg:SLGD_01614 or slg:SLGD_00349 or slg:SLGD_00216 or slg:SLGD_01675 or slg:SLGD_00219 or dte:Dester_1016

7. Beta-Ketoacyl-Acp Synthetase, EC 2.3.1.179, 2.3.1.180, 2.3.1.41
   Dodecanoyl-ACP + Malonyl-acyl-carrierprotein- <-> CO2 + 3-oxotetradecanoyl-acp + ACP  (cytosol)
   Genes: slg:SLGD_01881

8. 3-Oxo-Meristoyl-[Acyl-Carrier Protein] Reductase, EC 1.1.1.100, 2.3.1.85, 2.3.1.86
   HMA + NADP <-> 3-oxotetradecanoyl-acp + NADPH  (cytosol)
   Genes: sch:Sphch_3974 or slg:SLGD_01614 or slg:SLGD_00349 or slg:SLGD_00216 or slg:SLGD_01675 or slg:SLGD_00219 or dte:Dester_1016

9. 3-oxo-octanoyl-[acyl-carrier protein] synthase, EC 2.3.1.179, 2.3.1.180, 2.3.1.41
   Hexanoyl-ACP + H+ + Malonyl-acyl-carrierprotein- <-> CO2 + 3-oxooctanoyl-acp + ACP  (cytosol)
   Genes: slg:SLGD_01881

10. (3R)-3-Hydroxyoctanoyl-[acyl-carrier-protein]:NADP+ oxidoreductase, EC 1.1.1.100, 2.3.1.85, 2.3.1.86
   (R)-3-Hydroxyoctanoyl-[acyl-carrier protein] + NADP <-> 3-oxooctanoyl-acp + NADPH + H+  (cytosol)
   Genes: sch:Sphch_3974 or slg:SLGD_01614 or slg:SLGD_00349 or slg:SLGD_00216 or slg:SLGD_01675 or slg:SLGD_00219 or dte:Dester_1016

11. Acetoacetyl-[Acyl-Carrier Protein] Synthase, EC 2.3.1.179, 2.3.1.180, 2.3.1.41
   Acetyl-ACP + Malonyl-acyl-carrierprotein- <-> CO2 + Acetoacetyl-ACP + ACP  (cytosol)
   Genes: slg:SLGD_01881

12. (3R)-3-Hydroxybutanoyl-[acyl-carrier protein]:NADP+ oxidoreductase, EC 1.1.1.100, 2.3.1.85, 2.3.1.86
   (R)-3-Hydroxybutanoyl-[acyl-carrier protein] + NADP <-> Acetoacetyl-ACP + NADPH  (cytosol)
   Genes: sch:Sphch_3974 or slg:SLGD_01614 or slg:SLGD_00349 or slg:SLGD_00216 or slg:SLGD_01675 or slg:SLGD_00219 or dte:Dester_1016

13. 3-oxo-dodecanoyl-[acyl-carrier protein] synthase, EC 2.3.1.179, 2.3.1.180, 2.3.1.41
   Decanoyl-ACP + Malonyl-acyl-carrierprotein- <-> CO2 + 3-oxododecanoyl-acp + ACP  (cytosol)
   Genes: slg:SLGD_01881

14. 3-Oxo-Dodecanoyl-[Acyl-Carrier Protein] Reductase, EC 1.1.1.100, 2.3.1.85, 2.3.1.86
   D-3-Hydroxydodecanoyl-[acp] + NADP <-> 3-oxododecanoyl-acp + NADPH  (cytosol)
   Genes: sch:Sphch_3974 or slg:SLGD_01614 or slg:SLGD_00349 or slg:SLGD_00216 or slg:SLGD_01675 or slg:SLGD_00219 or dte:Dester_1016

15. 3-Oxoacyl-[Acyl-Carrier-Protein] Synthase Homolog, EC 2.3.1.-, 2.3.1.179, 2.3.1.41
   hexadecanoyl-acp + H+ + Malonyl-acyl-carrierprotein- <-> 3-Oxostearoyl-[acp] + CO2 + ACP  (cytosol)
   Genes: slg:SLGD_01881

16. Fatty-Acyl-Acp Hydrolase (N-C8:0), EC 3.1.2.-, 3.1.2.14
   H2O + Octanoyl-ACP <-> octanoate + H+ + ACP  (cytosol)
   Genes: bfm:BP422_17875 or beo:BEH_10690

17. Fatty-Acyl-Acp Hydrolase (N-C10:0), EC 3.1.2.-, 3.1.2.14
   H2O + Decanoyl-ACP <-> Decanoate + H+ + ACP  (cytosol)
   Genes: bfm:BP422_17875 or beo:BEH_10690

18. 3.1.2.21-RXN, EC 3.1.2.14
   H2O + Dodecanoyl-ACP <-> ddca + H+ + ACP  (cytosol)
   Genes: bfm:BP422_17875 or beo:BEH_10690

19. FabD, EC 2.3.1.39, 2.3.1.85, 2.3.1.86
   H+ + Malonyl-CoA + ACP <-> CoA + Malonyl-acyl-carrierprotein-  (cytosol)
   Genes: slg:SLGD_01676

20. Fatty-Acid Synthase, EC 2.3.1.85, 2.3.1.86, 4.2.1.58
   (R)-3-Hydroxyoctanoyl-[acyl-carrier protein] <-> (2E)-Octenoyl-[acp] + H2O  (cytosol)
   Genes: slg:SLGD_00924

21. Enoyl-[Acyl-Carrier-Protein] Reductase (Nadph) (N-C8:0), EC 1.3.1.10, 1.3.1.39, 2.3.1.85
   NADPH + H+ + (2E)-Octenoyl-[acp] <-> NADP + Octanoyl-ACP  (cytosol)
   Genes: slg:SLGD_01858

22. Trans Oct-2-Enoyl-[Acp] Reductase, EC 1.3.1.9, 2.3.1.86
   NAD + Octanoyl-ACP <-> NADH + H+ + (2E)-Octenoyl-[acp]  (cytosol)
   Genes: slg:SLGD_01858

23. Fatty-Acid Synthase, EC 2.3.1.85, 2.3.1.86, 4.2.1.58
   D-3-Hydroxyhexanoyl-[acp] <-> (2E)-Hexenoyl-[acp] + H2O  (cytosol)
   Genes: slg:SLGD_00924

24. Enoyl-[Acyl-Carrier-Protein] Reductase (Nadph) (N-C6:0), EC 1.3.1.10, 1.3.1.39, 2.3.1.85
   NADPH + H+ + (2E)-Hexenoyl-[acp] <-> NADP + Hexanoyl-ACP  (cytosol)
   Genes: slg:SLGD_01858

25. Trans Hex-2-Enoyl-[Acp]-Reductase, EC 1.3.1.9, 2.3.1.86
   NAD + Hexanoyl-ACP <-> NADH + H+ + (2E)-Hexenoyl-[acp]  (cytosol)
   Genes: slg:SLGD_01858

26. Fatty-Acid Synthase, EC 2.3.1.85, 2.3.1.86, 4.2.1.58
   (R)-3-Hydroxydecanoyl-[acyl-carrier protein] <-> (2E)-Decenoyl-[acp] + H2O + H+  (cytosol)
   Genes: slg:SLGD_00924

27. 2enoyl-acp reductase (c10:0), EC 1.3.1.9, 2.3.1.86
   NAD + Decanoyl-ACP <-> NADH + 2 H+ + (2E)-Decenoyl-[acp]  (cytosol)
   Genes: slg:SLGD_01858

28. Enoyl-[Acyl-Carrier-Protein] Reductase (Nadph) (N-C10:0), EC 1.3.1.10, 2.3.1.85
   NADPH + 2 H+ + (2E)-Decenoyl-[acp] <-> NADP + Decanoyl-ACP  (cytosol)
   Genes: slg:SLGD_01858

29. Crotonoyl-[Acyl-Carrier-Protein] Hydratase, EC 4.2.1.58
   (R)-3-Hydroxybutanoyl-[acyl-carrier protein] <-> But-2-enoyl-[acyl-carrier protein] + H2O  (cytosol)
   Genes: slg:SLGD_00924

30. 2enoyl-acp reductase (c4:0), EC 1.3.1.9, 2.3.1.86
   NAD + Butyryl-ACP <-> NADH + 2 H+ + But-2-enoyl-[acyl-carrier protein]  (cytosol)
   Genes: slg:SLGD_01858

31. Enoyl-[Acyl-Carrier-Protein] Reductase (Nadph) (N-C4:0), EC 1.3.1.10
   NADPH + 2 H+ + But-2-enoyl-[acyl-carrier protein] <-> NADP + Butyryl-ACP  (cytosol)
   Genes: slg:SLGD_01858

32. Fatty-Acid Synthase, EC 2.3.1.85, 2.3.1.86, 4.2.1.58
   D-3-Hydroxydodecanoyl-[acp] <-> (2E)-Dodecenoyl-[acp] + H2O  (cytosol)
   Genes: slg:SLGD_00924

33. Trans Dodec-2-Enoyl-[Acp] Reductase, EC 1.3.1.9, 2.3.1.86
   NAD + Dodecanoyl-ACP <-> NADH + 2 H+ + (2E)-Dodecenoyl-[acp]  (cytosol)
   Genes: slg:SLGD_01858

34. Enoyl-[Acyl-Carrier-Protein] Reductase (Nadph) (N-C12:0), EC 1.3.1.10, 1.3.1.39, 2.3.1.85
   NADPH + 2 H+ + (2E)-Dodecenoyl-[acp] <-> NADP + Dodecanoyl-ACP  (cytosol)
   Genes: slg:SLGD_01858

35. Fatty-Acid Synthase, EC 2.3.1.85, 2.3.1.86, 4.2.1.59
   HMA <-> (2E)-Tetradecenoyl-[acp] + H2O  (cytosol)
   Genes: slg:SLGD_00924

36. C-acyltransferase(decarboxylating, oxoacyl- and enoyl-reducing), EC 1.3.1.9, 2.3.1.86
   NAD + Myristoyl-ACP <-> NADH + 2 H+ + (2E)-Tetradecenoyl-[acp]  (cytosol)
   Genes: slg:SLGD_01858

37. C-acyltransferase(decarboxylating, oxoacyl- and enoyl-reducing and, EC 1.3.1.10, 2.3.1.85
   NADP + Myristoyl-ACP <-> NADPH + 2 H+ + (2E)-Tetradecenoyl-[acp]  (cytosol)
   Genes: slg:SLGD_01858

38. Fatty-Acid Synthase, EC 2.3.1.85, 2.3.1.86, 4.2.1.61
   2 H+ + R-3-hydroxypalmitoyl-acyl-carrierprotein- <-> (2E)-Hexadecenoyl-[acp] + H2O  (cytosol)
   Genes: slg:SLGD_00924

39. Hexadecanoyl-[Acyl-Carrier Protein:Malonyl-Coa, EC 1.3.1.10, 2.3.1.85
   NADPH + H+ + (2E)-Hexadecenoyl-[acp] <-> NADP + hexadecanoyl-acp  (cytosol)
   Genes: slg:SLGD_01858

40. 2enoyl-acp reductase (c16:0), EC 1.3.1.9, 2.3.1.86
   NAD + hexadecanoyl-acp <-> NADH + H+ + (2E)-Hexadecenoyl-[acp]  (cytosol)
   Genes: slg:SLGD_01858

41. ACCOACr, EC 6.4.1.2
   ATP + Acetyl-CoA + H2CO3 -> Malonyl-CoA + ADP + Phosphate + H+  (cytosol)
   Genes: slg:SLGD_01230 or slg:SLGD_01387 or slg:SLGD_01313 or slg:SLGD_01312 or slg:SLGD_01388 or slg:SLGD_01229

42. Acyl-Coenzyme A Ligase, EC 6.2.1.3
   Palmitate + ATP + CoA -> Palmitoyl-CoA + PPi + AMP + H+  (cytosol)
   Genes: slg:SLGD_01668